382_genome (pavan-kumar-s/community_modelling): mevalonate pathway IV (archaea)
Organism: an organism or community that the file does not name
5 reactions and 6 genes.

1. Acetyl-CoA:acetyl-CoA C-acetyltransferase (rxn00178_c0), EC 2.3.1.16, 2.3.1.9
   2 Acetyl-CoA <=> CoA + Acetoacetyl-CoA  (cytosol)
   Genes: NODE_1_2610242_2609082 or NODE_1_1004369_1003062 or NODE_1_875269_876447 or NODE_1_1499623_1498448

2. Isopentenyl-diphosphate delta3-delta2-isomerase (rxn00830_c0), EC 5.3.3.2
   Isopentenyldiphosphate <=> DMAPP  (cytosol)
   Genes: NODE_1_1535324_1535860

3. butanoyl-CoA:acetyl-CoA C-butanoyltransferase (rxn00874_c0), EC 2.3.1.16, 2.3.1.9
   Acetyl-CoA + Butyryl-CoA <=> CoA + 3-Oxohexanoyl-CoA  (cytosol)
   Genes: NODE_1_2610242_2609082 or NODE_1_1004369_1003062 or NODE_1_875269_876444 or NODE_1_1499623_1498448

4. (R)-Mevalonate:NADP+ oxidoreductase (CoA acylating) (rxn01501_c0), EC 1.1.1.34
   2 H+ + 2 NADPH + HMG-CoA => 2 NADP + CoA + Mevalonic acid  (cytosol)
   Genes: NODE_1_1499623_1498448 or NODE_1_875269_876444 or NODE_1_2610242_2609082

5. Isopentenyl phosphate isomerase (rxn13773_c0), EC 5.3.3.2
   Isopentenyl phosphate <=> DMAP  (cytosol)
   Genes: NODE_1_1535324_1535860

Genes: NODE_1_2610242_2609082, NODE_1_1004369_1003062, NODE_1_875269_876447, NODE_1_1499623_1498448, NODE_1_1535324_1535860, NODE_1_875269_876444